# Carbon fixation in photosynthetic organisms - Shewanella sp. Arc9-LZ
KEGG pathway shea00710
Organism: Shewanella sp. Arc9-LZ (Prokaryotes > Bacteria > other Gammaproteobacteria > Shewanella)
Genes are placed on KEGG's reference pathway by orthology. The organism may not use every step.
Class: Metabolism > Energy metabolism

[CAM (Crassulacean acid metabolism), dark (module M00168, complete in this genome)]
1) Phosphoenolpyruvate + CO2 => Oxaloacetate. Orthophosphate + Oxaloacetate <=> H2O + Phosphoenolpyruvate + CO2 (R00345, EC 4.1.1.31). Catalysed by phosphoenolpyruvate carboxylase: GUY17_01020.
2) Oxaloacetate => (S)-Malate. (S)-Malate + NAD+ <=> Oxaloacetate + NADH + H+ (R00342, EC 1.1.1.37). Catalysed by malate dehydrogenase: mdh (GUY17_03740).

[Reductive pentose phosphate cycle (Calvin cycle) (module M00165, partly present)]
1) CO2 + D-Ribulose 1,5-bisphosphate => 3-Phospho-D-glycerate. Reaction R00024. No gene is listed for this step.
2) 3-Phospho-D-glycerate => 3-Phospho-D-glyceroyl phosphate. ATP + 3-Phospho-D-glycerate <=> ADP + 3-Phospho-D-glyceroyl phosphate (R01512, EC 2.7.2.3). Catalysed by phosphoglycerate kinase: GUY17_17105.
3) 3-Phospho-D-glyceroyl phosphate => D-Glyceraldehyde 3-phosphate. D-Glyceraldehyde 3-phosphate + Orthophosphate + NAD+ <=> 3-Phospho-D-glyceroyl phosphate + NADH + H+ (R01061, EC 1.2.1.12). Catalysed by glyceraldehyde 3-phosphate dehydrogenase (phosphorylating): gap (GUY17_10160), GUY17_10170.
4) D-Glyceraldehyde 3-phosphate <=> Glycerone phosphate (R01015, EC 5.3.1.1). Catalysed by triosephosphate isomerase (TIM): GUY17_05315.
5) D-Glyceraldehyde 3-phosphate + Glycerone phosphate => D-Fructose 1,6-bisphosphate. D-Fructose 1,6-bisphosphate <=> Glycerone phosphate + D-Glyceraldehyde 3-phosphate (R01068, EC 4.1.2.13). Catalysed by fructose-bisphosphate aldolase, class II: GUY17_17100.
6) D-Fructose 1,6-bisphosphate => D-Fructose 6-phosphate. D-Fructose 1,6-bisphosphate + H2O <=> D-Fructose 6-phosphate + Orthophosphate (R00762, EC 3.1.3.11). Catalysed by fructose-1,6-bisphosphatase I: GUY17_02900.
7) D-Fructose 6-phosphate + D-Glyceraldehyde 3-phosphate <=> D-Erythrose 4-phosphate + D-Xylulose 5-phosphate (R01067, EC 2.2.1.1). Catalysed by transketolase: tkt (GUY17_17115).
8) D-Erythrose 4-phosphate + Glycerone phosphate => Sedoheptulose 1,7-bisphosphate. Sedoheptulose 1,7-bisphosphate <=> Glycerone phosphate + D-Erythrose 4-phosphate (R01829, EC 4.1.2.13). Catalysed by fructose-bisphosphate aldolase, class II: GUY17_17100.
9) From the product of step 7: D-Erythrose 4-phosphate + D-Fructose 6-phosphate => Sedoheptulose 7-phosphate + D-Glyceraldehyde 3-phosphate. Sedoheptulose 7-phosphate + D-Glyceraldehyde 3-phosphate <=> D-Erythrose 4-phosphate + D-Fructose 6-phosphate (R08575, EC 2.2.1.2). Catalysed by transaldolase: tal (GUY17_15550).
10) From the product of step 8: Sedoheptulose 1,7-bisphosphate => Sedoheptulose 7-phosphate. Reaction R01845. No gene is listed for this step.
11) Sedoheptulose 7-phosphate + D-Glyceraldehyde 3-phosphate <=> D-Ribose 5-phosphate + D-Xylulose 5-phosphate (R01641, EC 2.2.1.1). Catalysed by transketolase: tkt.
12) D-Ribose 5-phosphate <=> D-Ribulose 5-phosphate (R01056, EC 5.3.1.6). Catalysed by ribose 5-phosphate isomerase A: rpiA (GUY17_04620).
13) From the product of step 11: D-Xylulose 5-phosphate => D-Ribulose 5-phosphate. D-Ribulose 5-phosphate <=> D-Xylulose 5-phosphate (R01529, EC 5.1.3.1). Catalysed by ribulose-phosphate 3-epimerase: GUY17_02005.
14) D-Ribulose 5-phosphate => D-Ribulose 1,5-bisphosphate. ATP + D-Ribulose 5-phosphate <=> ADP + D-Ribulose 1,5-bisphosphate (R01523, EC 2.7.1.19). Catalysed by phosphoribulokinase: GUY17_17530.

[Further reactions]
- Oxaloacetate => Phosphoenolpyruvate. ATP + Oxaloacetate <=> ADP + Phosphoenolpyruvate + CO2 (R00341, EC 4.1.1.49). Catalysed by phosphoenolpyruvate carboxykinase (ATP): GUY17_00530.
- (S)-Malate <=> Pyruvate + CO2. (S)-Malate + NADP+ <=> Pyruvate + CO2 + NADPH + H+ (R00216, EC 1.1.1.40). Catalysed by malate dehydrogenase (oxaloacetate-decarboxylating)(NADP+): GUY17_19475.

[Modules complete in this genome]
- CAM (Crassulacean acid metabolism), dark (M00168)
